# Cardiolipin Biosynthesis CL(11:0/13:0/14:0/25:0) (SMP0607876)

Organism: Rattus norvegicus
Category: Metabolite Pathway / Metabolic
Propagated by homology from SMP0183517

## Description
Cardiolipin (CL) is an important component of the inner mitochondrial membrane where it constitutes about 20% of the total lipid composition. It is essential for the optimal function of numerous enzymes that are involved in mitochondrial energy metabolism (Wikipedia). Cardiolipin biosynthesis occurs mainly in the mitochondria, but there also exists an alternative synthesis route for CDP-diacylglycerol that takes place in the endoplasmic reticulum. This second route may supplement this pathway. All membrane-localized enzymes are coloured dark green in the image. First, dihydroxyacetone phosphate (or glycerone phosphate) from glycolysis is used by the cytosolic enzyme glycerol-3-phosphate dehydrogenase [NAD(+)] to synthesize sn-glycerol 3-phosphate. Second, the mitochondrial outer membrane enzyme glycerol-3-phosphate acyltransferase esterifies an acyl-group to the sn-1 position of sn-glycerol 3-phosphate to form 1-acyl-sn-glycerol 3-phosphate (lysophosphatidic acid or LPA). Third, the enzyme 1-acyl-sn-glycerol-3-phosphate acyltransferase converts LPA into phosphatidic acid (PA or 1,2-diacyl-sn-glycerol 3-phosphate) by esterifying an acyl-group to the sn-2 position of the glycerol backbone. PA is then transferred to the inner mitochondrial membrane to continue cardiolipin synthesis. Fourth, magnesium-dependent phosphatidate cytidylyltransferase catalyzes the conversion of PA into CDP-diacylglycerol. Fifth, CDP-diacylglycerol--glycerol-3-phosphate 3-phosphatidyltransferase synthesizes phosphatidylglycerophosphate (PGP). Sixth, phosphatidylglycerophosphatase and protein-tyrosine phosphatase dephosphorylates PGP to form phosphatidylglycerol (PG). Last, cardiolipin synthase catalyzes the synthesis of cardiolipin by transferring a phosphatidyl group from a second CDP-diacylglycerol to PG. It requires a divalent metal cation cofactor.

## References
PMID 15057822, PMID 22673903, PMID 15489334, PMID 15632090